One subsystem of 1127696.149 (emmamglass/ProbioticsAndWomensHealth), a genome-scale metabolic model of Porphyromonas catoniae F0037: 13 reactions and 9 genes.
The model file names no subsystems; reactions are grouped by the subsystem or pathway that their identifiers have in BiGG, VMH, KEGG or MetaCyc, so a group may be only a fragment of its pathway.
Identifiers like noc:Noc_2232 are KEGG genes, often of other species, which seem to stand in for this genome's matching genes.

1. R08774, EC 2.1.1.201
   2-Polyprenyl-6-methoxy-1,4-benzoquinone + S-Adenosyl-L-methionine <=> 2-Polyprenyl-3-methyl-6-methoxy-1,4-benzoquinone + S-Adenosyl-homocysteine + H+  (cytosol)
   Genes: noc:Noc_2232 or pcre:NCTC12858_01501

2. S-Adenosyl-L-Methione:Demethylmenaquinone Methyltransferase, EC 2.1.1.163
   2dmmq7 + S-Adenosyl-L-methionine <=> S-Adenosyl-homocysteine + H+ + mql7  (cytosol)
   Genes: noc:Noc_2232 or pcre:NCTC12858_01501

3. S-adenosyl-L-methione:demethylmenaquinol methyltransferase, EC 2.1.1.163
   Demethylmenaquinol + S-Adenosyl-L-methionine <=> S-Adenosyl-homocysteine + H+ + Menaquinol  (cytosol)
   Genes: noc:Noc_2232 or pcre:NCTC12858_01501

4. R05614, EC 2.1.1.64
   2-Octaprenyl-3-methyl-5-hydroxy-6-methoxy-1,4-benzoquinone + S-Adenosyl-L-methionine <=> Ubiquinone-8 + S-Adenosyl-homocysteine + 3 H+  (cytosol)
   Genes: ngo:NGO2074

5. S-Adenosyl-L-Methionine:3-(All-Trans-Octaprenyl)Benzene-1,2-Diol 2-O-Methyltransferase, EC 2.1.1.222
   2-Octaprenyl-6-hydroxyphenol + S-Adenosyl-L-methionine <=> 2-Octaprenyl-6-methoxyphenol + S-Adenosyl-homocysteine + H+  (cytosol)
   Genes: ngo:NGO2074

6. S-Adenosyl-L-Methionine:3-Polyprenylcatechol 1-O-Methyltransferase;, EC 2.1.1.-, 2.1.1.222
   3-Polyprenylcatechol + S-Adenosyl-L-methionine <=> 2-Polyprenyl-6-methoxyphenol + S-Adenosyl-homocysteine + H+  (cytosol)
   Genes: ngo:NGO2074

7. R08781, EC 2.1.1.114, 2.1.1.64
   2-Polyprenyl-3-methyl-5-hydroxy-6-methoxy-1,4-benzoquinone + S-Adenosyl-L-methionine <=> S-Adenosyl-homocysteine + Q  (cytosol)
   Genes: ngo:NGO2074

8. Nadh:Menaquinone Oxidoreductase, EC 1.6.5.2
   mql7 + NADH + H+ <=> Menaquinol + NAD  (cytosol)
   Genes: palc:A0T30_08125 or bcz:BCE33L3128 or dml:Dmul_08400

9. rxn03397_c, EC 2.1.1.201
   2-Octaprenyl-6-methoxy-1,4-benzoquinone + S-Adenosyl-L-methionine => 2-Octaprenyl-3-methyl-6-methoxy-1,4-benzoquinone + S-Adenosyl-homocysteine + H+  (cytosol)
   Genes: noc:Noc_2232 or pcre:NCTC12858_01501

10. Tyrosine Transaminase, EC 2.6.1.1, 2.6.1.5, 2.6.1.57
   L-Tyrosine + 2-Oxoglutarate <=> p-hydroxyphenylpyruvate + L-Glutamate  (cytosol)
   Genes: mdv:C5Q96_00430

11. 4-Hydroxybenzoyl-CoA hydrolase, EC 3.1.2.23
   4-Hydroxybenzoyl-CoA + H2O => 4-Hydroxybenzoate + CoA + H+  (cytosol)
   Genes: mlq:ASQ50_20260

12. rxn04673, EC 2.5.1.-
   1-4-Dihydroxy-2-naphthoate + Phytyl diphosphate => Demethylphylloquinone + CO2 + PPi + 2 H+  (cytosol)
   Genes: pgi:PG_2187

13. rxn04674, EC 2.1.1.163
   Demethylphylloquinone + S-Adenosyl-L-methionine => Vitamin K1 + S-Adenosyl-homocysteine + H+  (cytosol)
   Genes: noc:Noc_2232 or pcre:NCTC12858_01501

Subsystem: Ubiquinone and other terpenoid-quinone biosynthesis